One subsystem of blankName (saracardoso/Metabolic_Models), a genome-scale metabolic model of Homo sapiens: 17 reactions and 14 genes.

- (13Z)-eicosenoyl-CoA + FAD -> FADH2 + trans,cis-2,13-eicosadienoyl-CoA in the mitochondria. MAR03240 (EC 1.3.8.7, 1.3.8.8, 1.3.8.9, 1.3.99.-), encoded by ACADVL or ACADL or ACADM or ACAD9.
- H2O + trans,cis-2,13-eicosadienoyl-CoA -> 3(S)-hydroxy-13-cis-eicosenoyl-CoA in the mitochondria. MAR03241 (EC 4.2.1.17), encoded by HADHA and EHHADH and ECHS1.
- 3(S)-hydroxy-13-cis-eicosenoyl-CoA + NAD+ -> 3-oxo-13-cis-eicosenoyl-CoA + H+ + NADH in the mitochondria. MAR03242 (EC 1.1.1.35, 1.1.1.211), encoded by HSD17B10 and HADHA and HADH.
- 3-oxo-13-cis-eicosenoyl-CoA + CoA -> acetyl-CoA + cis-vaccenoyl-CoA in the mitochondria. MAR03243 (EC 2.3.1.16, 1.1.1.211), encoded by HADHA and HADHB and ACAA2.
- cis-vaccenoyl-CoA + FAD -> FADH2 + trans,cis-octadeca-2,11-dienoyl-CoA in the mitochondria. MAR03244 (EC 1.3.8.7, 1.3.8.8, 1.3.8.9, 1.3.99.-), encoded by ACADVL or ACADL or ACADM or ACAD9.
- H2O + trans,cis-octadeca-2,11-dienoyl-CoA -> (S)-3-hydroxy-11-cis-octadecenoyl-CoA in the mitochondria. MAR03245 (EC 4.2.1.17), encoded by HADHA and EHHADH and ECHS1.
- (S)-3-hydroxy-11-cis-octadecenoyl-CoA + NAD+ -> 3-oxo-11-cis-octadecenoyl-CoA + H+ + NADH in the mitochondria. MAR03246 (EC 1.1.1.35, 1.1.1.211), encoded by HSD17B10 and HADHA and HADH.
- 3-oxo-11-cis-octadecenoyl-CoA + CoA -> acetyl-CoA + palmitoleoyl-CoA in the mitochondria. MAR03247 (EC 2.3.1.16, 1.1.1.211), encoded by HADHA and HADHB and ACAA2.
- FAD + palmitoleoyl-CoA -> FADH2 + trans,cis-hexadeca-2,9-dienoyl-CoA in the mitochondria. MAR03250 (EC 1.3.8.7, 1.3.8.8, 1.3.8.9, 1.3.99.-), encoded by ACADVL or ACADL or ACADM or ACAD9. PMID 1047780, 8973539, 11135616.
- H2O + trans,cis-hexadeca-2,9-dienoyl-CoA -> (S)-3-hydroxypalmitoleoyl-CoA in the mitochondria. MAR03252 (EC 4.2.1.17), encoded by HADHA and EHHADH and ECHS1. PMID 9920399, 10407780, 9568246, 7923814.
- (S)-3-hydroxypalmitoleoyl-CoA + NAD+ -> 3-oxopalmitoleoyl-CoA + H+ + NADH in the mitochondria. MAR03254 (EC 1.1.1.35, 1.1.1.211), encoded by HSD17B10 and HADHA and HADH. PMID 7923814, 8319713, 11427448, 9920399.
- 3-oxopalmitoleoyl-CoA + CoA -> (7Z)-tetradecenoyl-CoA + acetyl-CoA in the mitochondria. MAR03256 (EC 2.3.1.16, 1.1.1.211), encoded by HADHA and HADHB and ACAA2. PMID 7923814, 9920399, 9568246.
- (7Z)-tetradecenoyl-CoA + FAD -> FADH2 + trans,cis-myristo-2,7-dienoyl-CoA in the mitochondria. MAR03258 (EC 1.3.8.7, 1.3.8.8, 1.3.8.9, 1.3.99.-), encoded by ACADVL or ACADL or ACADM or ACAD9. PMID 1047780, 8973539, 11135616.
- H2O + trans,cis-myristo-2,7-dienoyl-CoA -> cis-(3S)-hydroxytetradec-7-enoyl-CoA in the mitochondria. MAR03260 (EC 4.2.1.17), encoded by HADHA and EHHADH and ECHS1. PMID 9568246, 7923814, 9920399, 10407780.
- cis-(3S)-hydroxytetradec-7-enoyl-CoA + NAD+ -> 3-oxomyrist-7-enoyl-CoA + H+ + NADH in the mitochondria. MAR03262 (EC 1.1.1.35, 1.1.1.211), encoded by HSD17B10 and HADHA and HADH. PMID 8319713, 11427448, 9920399, 7923814.
- 3-oxomyrist-7-enoyl-CoA + CoA -> (5Z)-dodecenoyl-CoA + acetyl-CoA in the mitochondria. MAR03264 (EC 2.3.1.16, 1.1.1.211), encoded by HADHA and HADHB and ACAA2. PMID 9920399, 9568246, 7923814.
- (2E)-dodecenoyl-CoA <-> (5Z)-dodecenoyl-CoA in the mitochondria. MAR03272 (EC 5.3.3.8, 5.3.3.-), encoded by ECH1 or ECI1 or ECI2. PMID 8486162.

Genes: ACADVL, ACADL, ACADM, ACAD9, HADHA, EHHADH, ECHS1, HSD17B10, HADH, HADHB, ACAA2, ECH1, ECI1, ECI2

Subsystem: Beta oxidation of unsaturated fatty acids (n-7) (mitochondrial)